Lactobacillus rhamnosus strain WQ2 (Tjmoutinho/Lactobacillus): Peptidoglycan biosynthesis
Organism: Lacticaseibacillus rhamnosus
7 reactions and 5 genes.
The model file names no subsystems; reactions are grouped by the subsystem or pathway that their identifiers have in BiGG, VMH, KEGG or MetaCyc, so a group may be only a fragment of its pathway.

reaction | equation | compartment | EC | gene rule | PMID
rxn02009_c: UDP-N-acetylmuramoyl-L-alanyl-D-glutamate:L-lysine gamma-ligase (ADP-forming) | ATP + L-Lysine + UDP-N-acetylmuramoyl-L-alanyl-D-glutamate <=> ADP + Phosphate + H+ + UDP-N-acetylmuramoyl-L-alanyl-D-glutamyl-L-lysine | cytosol | 6.3.2.7 | 47715_._249_._peg_._271 | -
rxn03901_c: Undecaprenyl-diphosphate phosphohydrolase | H2O + Bactoprenyl diphosphate => Phosphate + 2 H+ + Undecaprenylphosphate | cytosol | 3.6.1.27 | 47715_._249_._peg_._411 | -
rxn03903_c: UDPMurAc(oyl-L-Ala-D-gamma-Glu-L-Lys-D-Ala-D-Ala):undecaprenyl-phosphate phospho-N-acetylmuramoyl-pentapeptide-transferase | Undecaprenylphosphate + UDPMurAc(oyl-L-Ala-D-gamma-Glu-L-Lys-D-Ala-D-Ala) <=> UMP + MurAc(oyl-L-Ala-D-gamma-Glu-L-Lys-D-Ala-D-Ala)-diphospho- undecaprenol | cytosol | 2.7.8.13 | 47715_._249_._peg_._859 | -
rxn03904_c: UDP-N-acetylmuramoyl-L-alanyl-gamma-D-glutamyl-meso-2,6-diaminopimeloyl-D-alanyl-D-alanine:undecaprenyl-phosphate phospho-N-acetylmuramoyl-pentapeptide-transferase | Undecaprenylphosphate + UDP-N-acetylmuramoyl-L-alanyl-D-glutamyl-6-carboxy-L-lysyl-D-alanyl- D-alanine <=> UMP + Undecaprenyl-diphospho-N-acetylmuramoyl-L-alanyl-D-glutamyl-meso-2-6-diaminopimeloyl-D-alanyl-D-alanine | cytosol | 2.7.8.13 | 47715_._249_._peg_._859 | -
rxn03408_c: UDP-N-acetyl-D-glucosamine:undecaprenyl-diphospho-N-acetylmuramoyl-L-alanyl-gamma-D-glutamyl-meso-2,6-diaminopimeloyl-D-alanyl-D-alanine 4-beta-N-acetylglucosaminlytransferase | UDP-N-acetylglucosamine + Undecaprenyl-diphospho-N-acetylmuramoyl-L-alanyl-D-glutamyl-meso-2-6-diaminopimeloyl-D-alanyl-D-alanine <=> UDP + Undecaprenyl-diphospho-N-acetylmuramoyl--N-acetylglucosamine-L-ala-D-glu-meso-2-6-diaminopimeloyl-D-ala-D-ala | cytosol | 2.4.1.227 | 47715_._249_._peg_._861 | -
rxn03933_c: UDP-N-acetyl-D-glucosamine:N-acetyl-alpha-D-muramyl(oyl-L-Ala-gamma-D-Glu-L-Lys-D-Ala-D-Ala)-diphosphoundecaprenol 4-beta-N-acetylglucosaminlytransferase | UDP-N-acetylglucosamine + MurAc(oyl-L-Ala-D-gamma-Glu-L-Lys-D-Ala-D-Ala)-diphospho- undecaprenol <=> UDP + Undecaprenyl-diphospho-N-acetylmuramoyl-(N-acetylglucosamine)-L-alanyl-gamma-D-glutamyl-L-lysyl-D-alanyl-D-alanine | cytosol | 2.4.1.227 | 47715_._249_._peg_._861 | -
rxn03407_c: Undecaprenyl-diphospho-N-acetylmuramoyl-(N-acetylglucosamine)-L-alanyl-gamma-D-glutamyl-L-lysyl-D-alanyl-D-alanine:ammonia ligase (ADP-forming) | ATP + NH3 + Undecaprenyl-diphospho-N-acetylmuramoyl-(N-acetylglucosamine)-L-alanyl-gamma-D-glutamyl-L-lysyl-D-alanyl-D-alanine => ADP + Phosphate + H+ + Undecaprenyl-diphospho-N-acetylmuramoyl-(N-acetylglucosamine)-L-alanyl-D-isoglutaminyl-L-lysyl-D-alanyl-D-alanine | cytosol | 6.3.5.- | 47715_._249_._peg_._1286 | -